One subsystem of TobliquusAS611_SEED_model (emilpaulitz/PCM), a genome-scale metabolic model of an organism or community that the file does not name: 31 reactions and 1 gene.
The model file names no subsystems; reactions are grouped by the subsystem or pathway that their identifiers have in BiGG, VMH, KEGG or MetaCyc, so a group may be only a fragment of its pathway.

1. 4 Hydroxycinnamyl aldehyde NADP plus oxidoreductase CoA hydroxycinnamoylating, EC 1.2.1.44
   NADPH + H+ + 4-Coumaroyl-CoA <=> NADP + CoA + p-Coumaraldehyde  (cytosol_0)
   Genes: unknown gene

2. 4-Coumaryl alcohol:NADP+ oxidoreductase, EC 1.1.1.195
   NADPH + H+ + p-Coumaraldehyde <=> NADP + p-Coumaryl alcohol  (cytosol_0)
   Genes: unknown gene

3. Caffeate CoA ligase AMP forming, EC 6.2.1.12
   ATP + CoA + Caffeate => PPi + AMP + H+ + Caffeoyl-CoA  (cytosol_0)
   Genes: unknown gene

4. Caffeoyl CoA quinate O 3 4 dihydroxycinnamoyltransferase, EC 2.3.1.133, 2.3.1.99, 3.1.2.-
   Quinate + Caffeoyl-CoA => CoA  (cytosol_0)
   Genes: unknown gene

5. RXN-2621, EC 3.1.2.-
   Caffeoyl-CoA + Shikimate => CoA  (cytosol_0)
   Genes: unknown gene

6. trans-Cinnamate:CoA ligase (AMP-forming), EC 6.2.1.-, 6.2.1.12
   ATP + CoA + (E)-Cinnamate => PPi + AMP + H+  (cytosol_0)
   Genes: unknown gene

7. 4-Coumaroyl-CoA:shikimate O-(hydroxycinnamoyl)transferase, EC 2.3.1.133
   4-Coumaroyl-CoA + Shikimate => CoA + 4-Coumaroylshikimate  (cytosol_0)
   Genes: unknown gene

8. RXN-2581, EC 1.14.13.36
   NADPH + O2 + H+ + 4-Coumaroylshikimate => H2O + NADP  (cytosol_0)
   Genes: unknown gene

9. coniferyl alcohol:NADP+ oxidoreductase, EC 1.1.1.194, 1.1.1.195
   NADP + Coniferol <=> NADPH + H+ + Ferulaldehyde  (cell_Wall_0)
   Genes: unknown gene

10. S Adenosyl L methionine 3 4 dihydroxy trans cinnamate 3 O methyltransferase, EC 2.1.1.68
   S-Adenosyl-L-methionine + Caffeate <=> S-Adenosyl-homocysteine + H+ + Ferulate  (cytosol_0)
   Genes: unknown gene

11. S Adenosyl L methionine 3 4 dihydroxy trans cinnamate 3 O methyltransferase, EC 2.1.1.68
   S-Adenosyl-L-methionine + 5-Hydroxyferulate <=> S-Adenosyl-homocysteine + H+ + Sinapate  (cytosol_0)
   Genes: unknown gene

12. S adenosyl L methionine 3 4 dihydroxy trans cinnamate 3 O methyltransferase, EC 2.1.1.68
   S-Adenosyl-L-methionine + 5-Hydroxyconiferaldehyde <=> S-Adenosyl-homocysteine + H+ + Sinapaldehyde  (cytosol_0)
   Genes: unknown gene

13. Sinapyl alcohol:NADP+ oxidoreductase, EC 1.1.1.195
   NADPH + H+ + Sinapaldehyde <=> NADP + Sinapyl alcohol  (cytosol_0)
   Genes: unknown gene

14. UDPglucose:coniferyl-alcohol 4'-beta-D-glucosyltransferase, EC 2.4.1.111
   UDP-glucose + Sinapyl alcohol <=> UDP + Syringin  (cytosol_0)
   Genes: unknown gene

15. sinapoyl aldehyde:NADP oxidoreductase, EC 1.2.1.68
   H2O + NADP + Sinapaldehyde <=> NADPH + 2 H+ + Sinapate  (cytosol_0)
   Genes: WOXY01001124.1

16. Ferulate:CoA ligase (AMP-forming), EC 6.2.1.12, 6.2.1.34
   ATP + CoA + Ferulate => PPi + AMP + H+ + Feruloyl-CoA  (cytosol_0)
   Genes: unknown gene

17. Coniferyl aldehyde NADP plus oxidoreductase CoA feruloylating, EC 1.2.1.44
   NADP + CoA + Ferulaldehyde <=> NADPH + H+ + Feruloyl-CoA  (cytosol_0)
   Genes: unknown gene

18. rxn02554, EC 1.14.13.-
   NADPH + O2 + H+ + Ferulate => H2O + NADP + 5-Hydroxyferulate  (cytosol_0)
   Genes: unknown gene

19. Coniferyl aldehyde:NAD oxidoreductase, EC 1.2.1.68
   H2O + NAD + Ferulaldehyde <=> NADH + 2 H+ + Ferulate  (cytosol_0)
   Genes: WOXY01001124.1

20. rxn02554, EC 1.14.13.-
   NADPH + O2 + H+ + Ferulate => H2O  (endoplasmic_Reticulum_0)
   Genes: unknown gene

21. Sinapyl alcohol:NADP+ oxidoreductase, EC 1.1.1.195
   NADPH + H+ + Sinapaldehyde <=> NADP + Sinapyl alcohol  (cell_Wall_0)
   Genes: unknown gene

22. 4-Coumaryl alcohol:NADP+ oxidoreductase, EC 1.1.1.195
   NADPH + H+ + p-Coumaraldehyde <=> NADP + p-Coumaryl alcohol  (cell_Wall_0)
   Genes: unknown gene

23. trans 5 O 4 coumaroyl D quinate NADPH oxygen oxidoreductase 3 hydorxylating r0, EC 1.14.13.36
   NADPH + O2 + H+ + p-Coumaroyl quinic acid => H2O  (endoplasmic_Reticulum_0)
   Genes: unknown gene

24. rxn04426, EC 1.14.13.-
   NADPH + O2 + H+ + Ferulaldehyde => H2O  (endoplasmic_Reticulum_0)
   Genes: unknown gene

25. p-coumaroyl-CoA:quinate hydroxycinnamoyltransferase, EC 2.3.1.133
   4-Coumaroyl-CoA + Quinate => CoA + p-Coumaroyl quinic acid  (cytosol_0)
   Genes: unknown gene

26. trans 5 O 4 coumaroyl D quinate NADPH oxygen oxidoreductase 3 hydorxylating, EC 1.14.13.36
   NADPH + O2 + H+ + p-Coumaroyl quinic acid => H2O + NADP  (cytosol_0)
   Genes: unknown gene

27. RXN-2581, EC 1.14.13.36
   NADPH + O2 + H+ + 4-Coumaroylshikimate => H2O  (endoplasmic_Reticulum_0)
   Genes: unknown gene

28. coniferyl alcohol:NADP+ oxidoreductase, EC 1.1.1.194, 1.1.1.195
   NADP + Coniferol <=> NADPH + H+ + Ferulaldehyde  (cytosol_0)
   Genes: unknown gene

29. rxn04426, EC 1.14.13.-
   NADPH + O2 + H+ + Ferulaldehyde => H2O + NADP + 5-Hydroxyconiferaldehyde  (cytosol_0)
   Genes: unknown gene

30. UDPglucose:coniferyl-alcohol 4'-beta-D-glucosyltransferase, EC 2.4.1.111
   UDP-glucose + Coniferol <=> UDP + Coniferin  (cytosol_0)
   Genes: unknown gene

31. Coniferin beta D glucosidase, EC 3.2.1.126
   H2O + Coniferin => Coniferol  (cytosol_0)
   Genes: unknown gene

Subsystem: Phenylpropanoid biosynthesis